# Bacterial secretion system - Geobacter sp. SVR
KEGG pathway gev03070
Organism: Geobacter sp. SVR (Prokaryotes > Bacteria > Thermodesulfobacteriota > Geobacter)
The steps and any description are KEGG's general ones. This genome's genes are matched to them by orthology.
Class: Environmental Information Processing > Membrane transport

Gram-negative bacteria secrete a wide range of proteins whose functions include biogenesis of organelles, such as pilli and flagella, nutrient acquisition, virulence, and efflux of drugs and other toxins. Six distinct secretion systems have been shown to mediate protein export through the inner and outer membranes of Gram-negative bacteria. These pathways are highly conserved throughout the Gram-negative bacterial species. In Gram-positive bacteria, secreted proteins are commonly translocated across the single membrane by the Sec pathway or the two-arginine (Tat) pathway.

Genes
  GSVR_08600: RND transporter [K12340]
  GSVR_17170: protein CyaE [K12340]
  GSVR_25820: RND transporter [K12340]
  GSVR_39010: RND transporter [K12340]
  GSVR_19550: HlyD family type I secretion periplasmic adaptor subunit [K11003]
  GSVR_19540: peptidase C39 [K11004]
  pulQ (GSVR_19760): (GenBank) type II secretion system protein [K02453]
  gspD (GSVR_41500): (GenBank) type II secretion system protein GspD [K02453]
  gspC (GSVR_41510): (GenBank) general secretion pathway protein GspC [K02452]
  gspF (GSVR_41480): (GenBank) type II secretion system protein GspF [K02455]
  pulG (GSVR_19780): (GenBank) type II secretion system pseudopilin PulG [K02456]
  oxpG (GSVR_19790): (GenBank) type II secretion system pseudopilin OxpG [K02456]
  gspG (GSVR_40060): (GenBank) type II secretion system protein GspG [K02456]
  gspH (GSVR_44110): (GenBank) general secretion pathway protein GspH [K02457]
  gspI (GSVR_44100): (GenBank) general secretion pathway protein GspI [K02458]
  gspJ (GSVR_44090): (GenBank) general secretion pathway protein GspJ [K02459]
  gspK (GSVR_44080): (GenBank) type II secretion system protein K [K02460]
  gspL (GSVR_44070): (GenBank) type II secretion system protein GspL [K02461]
  gspM (GSVR_44060): (GenBank) type II secretion system protein GspM [K02462]
  GSVR_14890: type II secretion system protein E [K02454; EC 7.4.2.8]
  gspE (GSVR_41490): (GenBank) type II secretion system protein GspE [K02454; EC 7.4.2.8]
  secD (GSVR_20930): (GenBank) protein translocase subunit SecD [K03072]
  secF_1 (GSVR_07970): (GenBank) protein-export membrane protein SecF [K03074]
  secF_2 (GSVR_20940): (GenBank) protein-export membrane protein SecF [K03074]
  secE (GSVR_13520): (GenBank) protein translocase subunit SecE [K03073]
  secG (GSVR_18540): (GenBank) preprotein translocase subunit SecG [K03075]
  secY (GSVR_13850): (GenBank) protein translocase subunit SecY [K03076]
  yajC (GSVR_20920): (GenBank) preprotein translocase subunit YajC [K03210]
  yidC (GSVR_44210): (GenBank) membrane protein insertase YidC [K03217]
  secA (GSVR_14070): (GenBank) protein translocase subunit SecA [K03070; EC 7.4.2.8]
  ftsY (GSVR_43530): (GenBank) signal recognition particle receptor FtsY [K03110]
  ffh (GSVR_14780): (GenBank) signal recognition particle protein [K03106; EC 3.6.5.4]
  fdnT_1 (GSVR_01780): (GenBank) Sec-independent protein translocase protein TatA [K03116]
  fdnT_2 (GSVR_02680): (GenBank) Sec-independent protein translocase protein TatA [K03116]
  tatA_1 (GSVR_02700): (GenBank) Sec-independent protein translocase protein TatA [K03116]
  fdnT_3 (GSVR_18210): (GenBank) Sec-independent protein translocase protein TatA [K03116]
  GSVR_37690: hypothetical protein [K03116]
  tatA_2 (GSVR_38660): (GenBank) Sec-independent protein translocase protein TatA [K03116]
  tatA_3 (GSVR_42380): (GenBank) Sec-independent protein translocase protein TatA [K03116]
  tatC_1 (GSVR_02690): (GenBank) Sec-independent protein translocase protein TatC [K03118]
  tatC_2 (GSVR_13000): (GenBank) Sec-independent protein translocase protein TatC [K03118]
